A KEGG organism pathway
Organism: Methanocella paludicola (Prokaryotes > Archaea > Methanobacteriota > Methanocella) (part 1 of 2)
Genes are placed on KEGG's reference pathway by orthology. The organism may not use every step.

## Reaction sequence 1
1) 2-Oxoglutarate + Acetyl-CoA <=> (R)-2-Hydroxybutane-1,2,4-tricarboxylate. Acetyl-CoA + H2O + 2-Oxoglutarate <=> (R)-2-Hydroxybutane-1,2,4-tricarboxylate + CoA (R00271, EC 2.3.3.14). Catalysed by methanogen homocitrate synthase: aksA (MCP_1960).
2) (R)-2-Hydroxybutane-1,2,4-tricarboxylate <=> (Z)-But-1-ene-1,2,4-tricarboxylate. (R)-2-Hydroxybutane-1,2,4-tricarboxylate <=> (Z)-But-1-ene-1,2,4-tricarboxylate + H2O (R03444, EC 4.2.1.114). Catalysed by methanogen homoaconitase large subunit: MCP_1961; methanogen homoaconitase small subunit: MCP_1962.
3) (Z)-But-1-ene-1,2,4-tricarboxylate <=> Homoisocitrate. Homoisocitrate <=> (Z)-But-1-ene-1,2,4-tricarboxylate + H2O (R04371, EC 4.2.1.114). Catalysed by methanogen homoaconitase large subunit: MCP_1961; methanogen homoaconitase small subunit: MCP_1962.
  Alternative to steps 2-3: (R)-2-Hydroxybutane-1,2,4-tricarboxylate <=> Homoisocitrate (R09720, EC 4.2.1.114). Catalysed by methanogen homoaconitase large subunit: MCP_1961; methanogen homoaconitase small subunit: MCP_1962.
4) Homoisocitrate <=> 2-Oxoadipate. Homoisocitrate + NAD+ <=> 2-Oxoadipate + CO2 + NADH + H+ (R01934, EC 1.1.1.87). Catalysed by methanogen homoisocitrate dehydrogenase: aksF (MCP_1963).
5) 2-Oxoadipate + Acetyl-CoA <=> (R)-(Homo)2-citrate. 2-Oxoadipate + Acetyl-CoA + H2O <=> (R)-(Homo)2-citrate + CoA (R08331, EC 2.3.3.-). Catalysed by methanogen homocitrate synthase: aksA.
6) (R)-(Homo)2-citrate <=> cis-(Homo)2-aconitate. (R)-(Homo)2-citrate <=> cis-(Homo)2-aconitate + H2O (R10392, EC 4.2.1.114). Catalysed by methanogen homoaconitase large subunit: MCP_1961; methanogen homoaconitase small subunit: MCP_1962.
7) cis-(Homo)2-aconitate <=> (-)-threo-Iso(homo)2-citrate. cis-(Homo)2-aconitate + H2O <=> (-)-threo-Iso(homo)2-citrate (R10393, EC 4.2.1.114). Catalysed by methanogen homoaconitase large subunit: MCP_1961; methanogen homoaconitase small subunit: MCP_1962.
  Alternative to steps 6-7: (R)-(Homo)2-citrate <=> (-)-threo-Iso(homo)2-citrate (R10391, EC 4.2.1.114). Catalysed by methanogen homoaconitase large subunit: MCP_1961; methanogen homoaconitase small subunit: MCP_1962.
8) (-)-threo-Iso(homo)2-citrate <=> 2-Oxopimelate. (-)-threo-Iso(homo)2-citrate + NAD+ <=> 2-Oxopimelate + CO2 + NADH + H+ (R08214, EC 1.1.1.-). Catalysed by methanogen homoisocitrate dehydrogenase: aksF.
9) 2-Oxopimelate + Acetyl-CoA <=> (R)-(Homo)3-citrate. 2-Oxopimelate + Acetyl-CoA + H2O <=> (R)-(Homo)3-citrate + CoA (R08332, EC 2.3.3.-). Catalysed by methanogen homocitrate synthase: aksA.
10) (R)-(Homo)3-citrate <=> cis-(Homo)3-aconitate. (R)-(Homo)3-citrate <=> cis-(Homo)3-aconitate + H2O (R10395, EC 4.2.1.114). Catalysed by methanogen homoaconitase large subunit: MCP_1961; methanogen homoaconitase small subunit: MCP_1962.
11) cis-(Homo)3-aconitate <=> (-)-threo-Iso(homo)3-citrate. cis-(Homo)3-aconitate + H2O <=> (-)-threo-Iso(homo)3-citrate (R10396, EC 4.2.1.114). Catalysed by methanogen homoaconitase large subunit: MCP_1961; methanogen homoaconitase small subunit: MCP_1962.
  Alternative to steps 10-11: (R)-(Homo)3-citrate <=> (-)-threo-Iso(homo)3-citrate (R10394, EC 4.2.1.114). Catalysed by methanogen homoaconitase large subunit: MCP_1961; methanogen homoaconitase small subunit: MCP_1962.
12) (-)-threo-Iso(homo)3-citrate <=> 2-Oxosuberate. (-)-threo-Iso(homo)3-citrate + NAD+ <=> 2-Oxosuberate + CO2 + NADH + H+ (R08215, EC 1.1.1.-). Catalysed by methanogen homoisocitrate dehydrogenase: aksF.

## Reaction sequence 2
1) CO2 <=> Formylmethanofuran. Formylmethanofuran + 2 Oxidized ferredoxin + H2O <=> Methanofuran + 2 Reduced ferredoxin + CO2 + 2 H+ (R03015, EC 1.2.7.12). Catalysed by formylmethanofuran dehydrogenase subunit A: fwdA-1 (MCP_1572), fwdA-2 (MCP_2764); formylmethanofuran dehydrogenase subunit B: fwdB-1 (MCP_1573), fwdB-2 (MCP_2765); formylmethanofuran dehydrogenase subunit C: fwdC-1 (MCP_1571), fwdC-2 (MCP_2763); formylmethanofuran dehydrogenase subunit D: fwdD-1 (MCP_1574), fwdD-2 (MCP_2766); 4Fe-4S ferredoxin: fwdF-1 (MCP_1579), fwdF-2 (MCP_2771); 4Fe-4S ferredoxin: fwdG-1 (MCP_1580), fwdG-2 (MCP_2772); formylmethanofuran dehydrogenase subunit E: MCP_1081.
2) Formylmethanofuran <=> 5-Formyl-5,6,7,8-tetrahydromethanopterin. Formylmethanofuran + 5,6,7,8-Tetrahydromethanopterin <=> Methanofuran + 5-Formyl-5,6,7,8-tetrahydromethanopterin (R03390, EC 2.3.1.101). Catalysed by formylmethanofuran--tetrahydromethanopterin N-formyltransferase: ftr (MCP_1033).
3) 5-Formyl-5,6,7,8-tetrahydromethanopterin <=> 5,10-Methenyltetrahydromethanopterin. 5,10-Methenyltetrahydromethanopterin + H2O <=> 5-Formyl-5,6,7,8-tetrahydromethanopterin + H+ (R03464, EC 3.5.4.27). Catalysed by methenyltetrahydromethanopterin cyclohydrolase: mch-1 (MCP_1132), mch-2 (MCP_1888).
4) 5,10-Methenyltetrahydromethanopterin <=> 5,10-Methylenetetrahydromethanopterin. 5,10-Methylenetetrahydromethanopterin + Coenzyme F420 + H+ <=> 5,10-Methenyltetrahydromethanopterin + Reduced coenzyme F420 (R04456, EC 1.5.98.1). Catalysed by methylenetetrahydromethanopterin dehydrogenase: mtd (MCP_1313).
5) 5,10-Methylenetetrahydromethanopterin <=> 5-Methyl-5,6,7,8-tetrahydromethanopterin. 5,10-Methylenetetrahydromethanopterin + Reduced coenzyme F420 <=> 5-Methyl-5,6,7,8-tetrahydromethanopterin + Coenzyme F420 (R04464, EC 1.5.98.2). Catalysed by 5,10-methylenetetrahydromethanopterin reductase: mer (MCP_2681).
6) 5-Methyl-5,6,7,8-tetrahydromethanopterin + Coenzyme M => 2-(Methylthio)ethanesulfonate. 5-Methyl-5,6,7,8-tetrahydromethanopterin + Coenzyme M + 2 Sodium cation(side 1) <=> 5,6,7,8-Tetrahydromethanopterin + 2-(Methylthio)ethanesulfonate + 2 Sodium cation(side 2) (R04347, EC 7.2.1.4). Catalysed by tetrahydromethanopterin S-methyltransferase subunit A: mtrA-1 (MCP_0543), mtrA-2 (MCP_0678); tetrahydromethanopterin S-methyltransferase subunit B: mtrB (MCP_0542); tetrahydromethanopterin S-methyltransferase subunit C: mtrC (MCP_0541); tetrahydromethanopterin S-methyltransferase subunit D: mtrD (MCP_0540); tetrahydromethanopterin S-methyltransferase subunit E: mtrE (MCP_0539); tetrahydromethanopterin S-methyltransferase subunit F: mtrF (MCP_0544); tetrahydromethanopterin S-methyltransferase subunit G: mtrG (MCP_0545); tetrahydromethanopterin S-methyltransferase subunit H: mtrH (MCP_0546).
7) 2-(Methylthio)ethanesulfonate + Coenzyme B <=> Methane + Coenzyme M 7-mercaptoheptanoylthreonine-phosphate heterodisulfide. Coenzyme B + 2-(Methylthio)ethanesulfonate <=> Coenzyme M 7-mercaptoheptanoylthreonine-phosphate heterodisulfide + Methane (R04541, EC 2.8.4.1). Catalysed by methyl-coenzyme M reductase alpha subunit: mcrA (MCP_0516); methyl-coenzyme M reductase beta subunit: mcrB (MCP_0512); methyl-coenzyme M reductase gamma subunit: mcrG (MCP_0515).
8) Coenzyme M 7-mercaptoheptanoylthreonine-phosphate heterodisulfide <=> Coenzyme B + Coenzyme M. Coenzyme B + Coenzyme M + 2 Oxidized ferredoxin <=> Coenzyme M 7-mercaptoheptanoylthreonine-phosphate heterodisulfide + 2 Reduced ferredoxin + 2 H+ (R11931, EC 1.8.7.3). Catalysed by heterodisulfide reductase subunit A2: hdrA-1 (MCP_1576), hdrA-2 (MCP_2768); heterodisulfide reductase subunit B2: hdrB-1 (MCP_1577), hdrB-3 (MCP_2769); heterodisulfide reductase subunit C2: hdrC-1 (MCP_1578), hdrC-3 (MCP_2770); heterodisulfide reductase subunit A1: hdrA_mvhD (MCP_1989); heterodisulfide reductase subunit B1: hdrB-2 (MCP_1990); heterodisulfide reductase subunit C1: hdrC-2 (MCP_1991). Alternatively: Coenzyme B + Coenzyme M + 2 Coenzyme F420 + 2 Reduced ferredoxin + 2 H+ <=> Coenzyme M 7-mercaptoheptanoylthreonine-phosphate heterodisulfide + 2 Reduced coenzyme F420 + 2 Oxidized ferredoxin (R11928, EC 1.8.98.4). Catalysed by heterodisulfide reductase subunit A2: hdrA-1, hdrA-2; heterodisulfide reductase subunit B2: hdrB-1, hdrB-3; heterodisulfide reductase subunit C2: hdrC-1, hdrC-3. Alternatively: Coenzyme B + Coenzyme M + 2 Reduced ferredoxin + 2 H+ <=> Coenzyme M 7-mercaptoheptanoylthreonine-phosphate heterodisulfide + 2 Oxidized ferredoxin + 2 Hydrogen (R11943, EC 1.8.98.5). Catalysed by heterodisulfide reductase subunit A2: hdrA-1, hdrA-2; heterodisulfide reductase subunit B2: hdrB-1, hdrB-3; heterodisulfide reductase subunit C2: hdrC-1, hdrC-3; F420-non-reducing hydrogenase large subunit: mvhA-1 (MCP_2492), mvhA-2 (MCP_2774); F420-non-reducing hydrogenase iron-sulfur subunit: mvhD-1 (MCP_1575), mvhD-2 (MCP_2767); F420-non-reducing hydrogenase small subunit: mvhG-1 (MCP_2493), mvhG-2 (MCP_2773). Alternatively: Coenzyme B + Coenzyme M + 2 Reduced ferredoxin + 2 CO2 + 2 H+ <=> Coenzyme M 7-mercaptoheptanoylthreonine-phosphate heterodisulfide + 2 Oxidized ferredoxin + 2 Formate (R11944, EC 1.8.98.6). Catalysed by formate dehydrogenase (coenzyme F420) beta subunit: fdhB-1 (MCP_1569), fdhB-2 (MCP_2406); heterodisulfide reductase subunit A2: hdrA-1, hdrA-2; heterodisulfide reductase subunit B2: hdrB-1, hdrB-3; heterodisulfide reductase subunit C2: hdrC-1, hdrC-3; F420-non-reducing hydrogenase iron-sulfur subunit: mvhD-1, mvhD-2; formate dehydrogenase (coenzyme F420) alpha subunit: fdhA-1 (MCP_1570), fdhA-2 (MCP_2407).

## Reaction sequence 3
1) 5-Amino-6-(1-D-ribitylamino)uracil <=> 5-Amino-5-(4-hydroxybenzyl)-6-(D-ribitylimino)-5,6-dihydrouracil. 5-Amino-6-(1-D-ribitylamino)uracil + L-Tyrosine + S-Adenosyl-L-methionine <=> 5-Amino-5-(4-hydroxybenzyl)-6-(D-ribitylimino)-5,6-dihydrouracil + Iminoglycine + L-Methionine + 5'-Deoxyadenosine (R12161, EC 2.5.1.147). Catalysed by 5-amino-6-(D-ribitylamino)uracil---L-tyrosine 4-hydroxyphenyl transferase: cofH-1 (MCP_2456), cofH-2 (MCP_2457).
2) 5-Amino-5-(4-hydroxybenzyl)-6-(D-ribitylimino)-5,6-dihydrouracil <=> 7,8-Didemethyl-8-hydroxy-5-deazariboflavin. 5-Amino-5-(4-hydroxybenzyl)-6-(D-ribitylimino)-5,6-dihydrouracil + S-Adenosyl-L-methionine <=> 7,8-Didemethyl-8-hydroxy-5-deazariboflavin + Ammonia + L-Methionine + 5'-Deoxyadenosine (R12162, EC 4.3.1.32). Catalysed by 7,8-didemethyl-8-hydroxy-5-deazariboflavin synthase: cofG (MCP_2458).
3) New starting compound: (2S)-2-Phospholactate <=> (2S)-Lactyl-2-diphospho-5'-guanosine. (2S)-2-Phospholactate + GTP <=> (2S)-Lactyl-2-diphospho-5'-guanosine + Diphosphate (R09397, EC 2.7.7.68). Catalysed by 2-phospho-L-lactate/phosphoenolpyruvate guanylyltransferase: MCP_2460.
4) (2S)-Lactyl-2-diphospho-5'-guanosine + 7,8-Didemethyl-8-hydroxy-5-deazariboflavin <=> Coenzyme F420-0. 7,8-Didemethyl-8-hydroxy-5-deazariboflavin + (2S)-Lactyl-2-diphospho-5'-guanosine <=> Coenzyme F420-0 + GMP (R09398, EC 2.7.8.28). Catalysed by LPPG:FO 2-phospho-L-lactate transferase: cofD (MCP_1915).
5) Coenzyme F420-0 <=> Coenzyme F420-1. Coenzyme F420-0 + GTP + L-Glutamate <=> Coenzyme F420-1 + GDP + Orthophosphate (R09399, EC 6.3.2.31). Catalysed by coenzyme F420-0:L-glutamate ligase / coenzyme F420-1:gamma-L-glutamate ligase: cofE-1 (MCP_1297), cofE-2 (MCP_2474).
6) Coenzyme F420-1 <=> Coenzyme F420. Coenzyme F420-1 + GTP + L-Glutamate <=> Coenzyme F420 + GDP + Orthophosphate (R09400, EC 6.3.2.34). Catalysed by coenzyme F420-0:L-glutamate ligase / coenzyme F420-1:gamma-L-glutamate ligase: cofE-1, cofE-2.

## Reaction sequence 4
1) D-Ribulose 5-phosphate + Formaldehyde <=> D-arabino-Hex-3-ulose 6-phosphate (R05338, EC 4.1.2.43). Catalysed by bifunctional enzyme Fae/Hps: fae_hps (MCP_2904); 3-hexulose-6-phosphate synthase / 6-phospho-3-hexuloisomerase: MCP_0861.
2) D-arabino-Hex-3-ulose 6-phosphate <=> D-Fructose 6-phosphate (R05339, EC 5.3.1.27). Catalysed by 3-hexulose-6-phosphate synthase / 6-phospho-3-hexuloisomerase: MCP_0861.
3) D-Fructose 6-phosphate <=> D-Fructose 1,6-bisphosphate. ATP + D-Fructose 6-phosphate <=> ADP + D-Fructose 1,6-bisphosphate (R00756, EC 2.7.1.11). Catalysed by 6-phosphofructokinase 1: pfkA-1 (MCP_1269), pfkA-2 (MCP_1312); ATP-dependent phosphofructokinase / diphosphate-dependent phosphofructokinase: pfp (MCP_0203).
4) D-Fructose 1,6-bisphosphate <=> D-Glyceraldehyde 3-phosphate. D-Fructose 1,6-bisphosphate <=> Glycerone phosphate + D-Glyceraldehyde 3-phosphate (R01068, EC 4.1.2.13). Catalysed by fructose-bisphosphate aldolase, class II: fba-1 (MCP_0202); fructose-bisphosphate aldolase, class I: fba-2 (MCP_2899); fructose-bisphosphate aldolase / 2-amino-3,7-dideoxy-D-threo-hept-6-ulosonate synthase: MCP_1367, MCP_1669.

## Reaction sequence 5
1) Sirohydrochlorin <=> Nickel-sirohydrochlorin. Sirohydrochlorin + Nickel(2+) <=> Nickel-sirohydrochlorin + 2 H+ (R11626, EC 4.99.1.11). Catalysed by sirohydrochlorin cobalto/nickelchelatase: cbiX-1 (MCP_0361).
2) Nickel-sirohydrochlorin <=> Nickel-sirohydrochlorin a,c-diamide. Nickel-sirohydrochlorin + 2 ATP + 2 L-Glutamine + 2 H2O <=> Nickel-sirohydrochlorin a,c-diamide + 2 ADP + 2 L-Glutamate + 2 Orthophosphate (R11627, EC 6.3.5.12). Catalysed by Ni-sirohydrochlorin a,c-diamide synthase: cobB (MCP_0365).
3) Nickel-sirohydrochlorin a,c-diamide <=> 15,17(3)-Seco-F430-17(3)-acid. ATP + Nickel-sirohydrochlorin a,c-diamide + 3 Reduced acceptor + H2O <=> ADP + Orthophosphate + 15,17(3)-Seco-F430-17(3)-acid + 3 Acceptor (R11628, EC 6.3.3.7). Catalysed by Ni-sirohydrochlorin a,c-diamide reductive cyclase subunit CfbC: nifH-1 (MCP_0364); Ni-sirohydrochlorin a,c-diamide reductive cyclase subunit CfbD: MCP_0363.
4) 15,17(3)-Seco-F430-17(3)-acid <=> Coenzyme F430. 15,17(3)-Seco-F430-17(3)-acid + ATP <=> Coenzyme F430 + ADP + Orthophosphate (R11629, EC 6.4.1.9). Catalysed by coenzyme F430 synthetase: MCP_0362.

## Reaction sequence 6 (genes listed for only part of it)
1) CO2 + D-Ribulose 1,5-bisphosphate <=> 3-Phospho-D-glycerate. D-Ribulose 1,5-bisphosphate + CO2 + H2O <=> 2 3-Phospho-D-glycerate (R00024, EC 4.1.1.39). Catalysed by ribulose-bisphosphate carboxylase large chain: rbcL (MCP_1116).
2) 3-Phospho-D-glycerate <=> 3-Phospho-D-glyceroyl phosphate. ATP + 3-Phospho-D-glycerate <=> ADP + 3-Phospho-D-glyceroyl phosphate (R01512, EC 2.7.2.3). Catalysed by phosphoglycerate kinase: pgk-1 (MCP_0438), pgk-2 (MCP_1268).
3) 3-Phospho-D-glyceroyl phosphate <=> D-Glyceraldehyde 3-phosphate. D-Glyceraldehyde 3-phosphate + Orthophosphate + NAD+ <=> 3-Phospho-D-glyceroyl phosphate + NADH + H+ (R01061, EC 1.2.1.59). Catalysed by glyceraldehyde-3-phosphate dehydrogenase (NAD(P)+) (phosphorylating): gap-1 (MCP_1270), gap-2 (MCP_2688). Alternatively: D-Glyceraldehyde 3-phosphate + Orthophosphate + NADP+ <=> 3-Phospho-D-glyceroyl phosphate + NADPH + H+ (R01063, EC 1.2.1.59). Catalysed by glyceraldehyde-3-phosphate dehydrogenase (NAD(P)+) (phosphorylating): gap-1, gap-2.
4) D-Glyceraldehyde 3-phosphate <=> Glycerone phosphate (R01015, EC 5.3.1.1). Catalysed by triosephosphate isomerase (TIM): tpiA (MCP_2902).
5) D-Glyceraldehyde 3-phosphate + Glycerone phosphate <=> D-Fructose 1,6-bisphosphate. Reaction R01068 (fba-1, fba-2, MCP_1367, MCP_1669), as in step 4 of reaction sequence 4.
6) D-Fructose 1,6-bisphosphate <=> D-Fructose 6-phosphate. Reaction R00762. No gene is listed for this step.
7) D-Fructose 6-phosphate + D-Glyceraldehyde 3-phosphate <=> D-Erythrose 4-phosphate + D-Xylulose 5-phosphate. Reaction R01067. No gene is listed for this step.
8) D-Erythrose 4-phosphate + Glycerone phosphate <=> Sedoheptulose 1,7-bisphosphate. Sedoheptulose 1,7-bisphosphate <=> Glycerone phosphate + D-Erythrose 4-phosphate (R01829, EC 4.1.2.13). Catalysed by fructose-bisphosphate aldolase, class II: fba-1; fructose-bisphosphate aldolase, class I: fba-2.
9) From the product of step 7: D-Erythrose 4-phosphate + D-Fructose 6-phosphate <=> Sedoheptulose 7-phosphate + D-Glyceraldehyde 3-phosphate. Reaction R08575. No gene is listed for this step.
10) From the product of step 8: Sedoheptulose 1,7-bisphosphate <=> Sedoheptulose 7-phosphate. Reaction R01845. No gene is listed for this step.
11) Sedoheptulose 7-phosphate + D-Glyceraldehyde 3-phosphate <=> D-Ribose 5-phosphate + D-Xylulose 5-phosphate. Reaction R01641. No gene is listed for this step.
12) D-Ribose 5-phosphate <=> D-Ribulose 5-phosphate (R01056, EC 5.3.1.6). Catalysed by ribose 5-phosphate isomerase A: rpiA (MCP_2609).
13) From the product of step 11: D-Xylulose 5-phosphate <=> D-Ribulose 5-phosphate. Reaction R01529. No gene is listed for this step.
14) D-Ribulose 5-phosphate <=> D-Ribulose 1,5-bisphosphate. Reaction R01523. No gene is listed for this step.

## Reaction sequence 7 (genes listed for only part of it)
1) Sulfate <=> Adenylyl sulfate. ATP + Sulfate <=> Diphosphate + Adenylyl sulfate (R00529, EC 2.7.7.4). Catalysed by sulfate adenylyltransferase: MCP_1659.
2) Adenylyl sulfate <=> 3'-Phosphoadenylyl sulfate. ATP + Adenylyl sulfate <=> ADP + 3'-Phosphoadenylyl sulfate (R00509, EC 2.7.1.25). Catalysed by adenylylsulfate kinase: cysC (MCP_1347).
3) 3'-Phosphoadenylyl sulfate <=> Sulfite. Thioredoxin + 3'-Phosphoadenylyl sulfate <=> Thioredoxin disulfide + Sulfite + Adenosine 3',5'-bisphosphate (R02021, EC 1.8.4.8). Catalysed by phosphoadenosine phosphosulfate reductase: MCP_0638, MCP_1358.
4) Sulfite <=> Hydrogen sulfide. Reaction R00858 or R00859. No gene is listed for this step.

## Reaction sequence 8 (genes listed for only part of it)
1) beta-D-Glucose 6-phosphate <=> D-Glucono-1,5-lactone 6-phosphate. Reaction R02736 or R10907. No gene is listed for this step.
2) D-Glucono-1,5-lactone 6-phosphate <=> 6-Phospho-D-gluconate. Reaction R02035. No gene is listed for this step.
3) 6-Phospho-D-gluconate <=> D-Ribulose 5-phosphate. 6-Phospho-D-gluconate + NADP+ <=> D-Ribulose 5-phosphate + CO2 + NADPH + H+ (R01528, EC 1.1.1.44). Catalysed by 6-phosphogluconate dehydrogenase: MCP_2266. Alternatively: 6-Phospho-D-gluconate + NAD+ <=> D-Ribulose 5-phosphate + CO2 + NADH + H+ (R10221, EC 1.1.1.343). Catalysed by 6-phosphogluconate dehydrogenase: MCP_2266.

## Further reactions
  Fumarate <=> (S)-Malate. (S)-Malate <=> Fumarate + H2O (R01082, EC 4.2.1.2). Catalysed by fumarate hydratase subunit alpha: MCP_0509; fumarate hydratase subunit beta: MCP_0508.
  Acetoacetyl-CoA <=> Acetyl-CoA. 2 Acetyl-CoA <=> CoA + Acetoacetyl-CoA (R00238, EC 2.3.1.9). Catalysed by acetyl-CoA C-acetyltransferase: MCP_2748.
  2-Hydroxymuconate <=> gamma-Oxalocrotonate (R03966, EC 5.3.2.6). Catalysed by 4-oxalocrotonate tautomerase: MCP_0756, MCP_1128.

The pathway described above: Microbial metabolism in diverse environments - Methanocella paludicola
KEGG pathway mpd01120
Class: Pathway map
